One subsystem of BH (cumbof/muODE), a genome-scale metabolic model of an organism or community that the file does not name: 7 reactions and 3 genes.

- H2O + NAD + p-Hydroxybenzaldehyde <-> 2 H+ + NADH + 4-Hydroxybenzoate in the cytosol. 4-hydroxybenzaldehyde:NAD+ oxidoreductase (EC 1.2.1.28), encoded by CP136423_1_1070.
- H2O + NAD + Benzaldehyde <-> 2 H+ + NADH + Benzoate in the cytosol. Benzaldehyde:NAD+ oxidoreductase (EC 1.2.1.28), encoded by CP136423_1_1070.
- 2-Oxoglutarate + D-4-Hydroxyphenylglycine <-> L-Glutamate + 4-Hydroxybenzoylformate in the cytosol. D-4-Hydroxyphenylglycine:2-oxoglutarate aminotransferase (EC 2.6.1.72), encoded by CP136423_1_279.
- H2O + NADP + p-Tolualdehyde <-> 2 H+ + NADPH + Toluate in the cytosol. p-Methylbenzaldehyde:NADP+ oxidoreductase (EC 1.2.1.7), encoded by CP136423_1_1070 or CP136423_1_3212.
- H2O + NADP + o-Tolualdehyde <-> 2 H+ + NADPH + o-Toluate in the cytosol. rxn03934 (EC 1.2.1.7), encoded by CP136423_1_1070 or CP136423_1_3212.
- H2O + NADP + m-Tolualdehyde <-> 2 H+ + NADPH + m-toluate in the cytosol. rxn03935 (EC 1.2.1.7), encoded by CP136423_1_1070 or CP136423_1_3212.
- H2O + NAD + 3-Hydroxybenzaldehyde <-> 2 H+ + NADH + 3-Hydroxybenzoate in the cytosol. 3-hydroxybenzaldehyde:NAD+ oxidoreductase (EC 1.2.1.28), encoded by CP136423_1_1070.

Genes: CP136423_1_1070, CP136423_1_279, CP136423_1_3212

Subsystem: D-phenylglycine degradation